output_orthofinder_from_UTI89 (PaulineGHG/aucomana), a genome-scale metabolic model of an organism or community that the file does not name: subsystems with one or two reactions (part 3 of 5)

Escherichia coli serotype O:86 O antigen biosynthesis
1. undecaprenyl-phosphate alpha-N-acetylglucosaminyl transferase
   UDP-N-acetyl-α-D-glucosamine + di-trans,octa-cis-undecaprenyl phosphate → α-D-GlcNAc-PP-Und + UMP  (cytosol)
   Genes: SF3858

poly(ribitol phosphate) wall teichoic acid biosynthesis II (S. aureus)
1. undecaprenyl-phosphate alpha-N-acetylglucosaminyl transferase
   UDP-N-acetyl-α-D-glucosamine + di-trans,octa-cis-undecaprenyl phosphate → α-D-GlcNAc-PP-Und + UMP  (cytosol)
   Genes: SF3858
2. UDP-N-acetylglucosamine 2-epimerase
   UDP-N-acetyl-α-D-glucosamine ⇌ UDP-N-acetyl-α-D-mannosamine  (cytosol)
   Genes: SF3860

Escherichia coli serotype O:127 O antigen biosynthesis
1. undecaprenyl-phosphate alpha-N-acetylglucosaminyl transferase
   UDP-N-acetyl-α-D-glucosamine + di-trans,octa-cis-undecaprenyl phosphate → α-D-GlcNAc-PP-Und + UMP  (cytosol)
   Genes: SF3858

Salmonella enterica serotype O:18 O antigen biosynthesis
1. undecaprenyl-phosphate alpha-N-acetylglucosaminyl transferase
   UDP-N-acetyl-α-D-glucosamine + di-trans,octa-cis-undecaprenyl phosphate → α-D-GlcNAc-PP-Und + UMP  (cytosol)
   Genes: SF3858

Escherichia coli serotype O:15 O antigen biosynthesis
1. undecaprenyl-phosphate alpha-N-acetylglucosaminyl transferase
   UDP-N-acetyl-α-D-glucosamine + di-trans,octa-cis-undecaprenyl phosphate → α-D-GlcNAc-PP-Und + UMP  (cytosol)
   Genes: SF3858

Escherichia coli serotype O:169 O antigen biosynthesis
1. undecaprenyl-phosphate alpha-N-acetylglucosaminyl transferase
   UDP-N-acetyl-α-D-glucosamine + di-trans,octa-cis-undecaprenyl phosphate → α-D-GlcNAc-PP-Und + UMP  (cytosol)
   Genes: SF3858

poly(3-O-beta-D-glucopyranosyl-N-acetylgalactosamine 1-phosphate) wall teichoic acid biosynthesis
1. undecaprenyl-phosphate alpha-N-acetylglucosaminyl transferase
   UDP-N-acetyl-α-D-glucosamine + di-trans,octa-cis-undecaprenyl phosphate → α-D-GlcNAc-PP-Und + UMP  (cytosol)
   Genes: SF3858
2. UDP-N-acetylglucosamine 2-epimerase
   UDP-N-acetyl-α-D-glucosamine ⇌ UDP-N-acetyl-α-D-mannosamine  (cytosol)
   Genes: SF3860

Escherichia coli serotype O:149/Shigella boydii serotype O1 O antigen biosynthesis
1. undecaprenyl-phosphate alpha-N-acetylglucosaminyl transferase
   UDP-N-acetyl-α-D-glucosamine + di-trans,octa-cis-undecaprenyl phosphate → α-D-GlcNAc-PP-Und + UMP  (cytosol)
   Genes: SF3858

Escherichia coli serotype O:9a O antigen biosynthesis
1. undecaprenyl-phosphate alpha-N-acetylglucosaminyl transferase
   UDP-N-acetyl-α-D-glucosamine + di-trans,octa-cis-undecaprenyl phosphate → α-D-GlcNAc-PP-Und + UMP  (cytosol)
   Genes: SF3858

Escherichia coli serotype O:21/Salmonella enterica serotype O:38 O antigen biosynthesis
1. undecaprenyl-phosphate alpha-N-acetylglucosaminyl transferase
   UDP-N-acetyl-α-D-glucosamine + di-trans,octa-cis-undecaprenyl phosphate → α-D-GlcNAc-PP-Und + UMP  (cytosol)
   Genes: SF3858

Escherichia coli serotype O:51/Salmonella enterica serotype O:57 O antigen biosynthesis
1. undecaprenyl-phosphate alpha-N-acetylglucosaminyl transferase
   UDP-N-acetyl-α-D-glucosamine + di-trans,octa-cis-undecaprenyl phosphate → α-D-GlcNAc-PP-Und + UMP  (cytosol)
   Genes: SF3858

Escherichia coli serotype O:8 O antigen biosynthesis
1. undecaprenyl-phosphate alpha-N-acetylglucosaminyl transferase
   UDP-N-acetyl-α-D-glucosamine + di-trans,octa-cis-undecaprenyl phosphate → α-D-GlcNAc-PP-Und + UMP  (cytosol)
   Genes: SF3858

Escherichia coli serotype O:56 O antigen biosynthesis
1. undecaprenyl-phosphate alpha-N-acetylglucosaminyl transferase
   UDP-N-acetyl-α-D-glucosamine + di-trans,octa-cis-undecaprenyl phosphate → α-D-GlcNAc-PP-Und + UMP  (cytosol)
   Genes: SF3858

Escherichia coli serotype O:128 O antigen biosynthesis
1. undecaprenyl-phosphate alpha-N-acetylglucosaminyl transferase
   UDP-N-acetyl-α-D-glucosamine + di-trans,octa-cis-undecaprenyl phosphate → α-D-GlcNAc-PP-Und + UMP  (cytosol)
   Genes: SF3858

Escherichia coli serotype O:152 O antigen biosynthesis
1. undecaprenyl-phosphate alpha-N-acetylglucosaminyl transferase
   UDP-N-acetyl-α-D-glucosamine + di-trans,octa-cis-undecaprenyl phosphate → α-D-GlcNAc-PP-Und + UMP  (cytosol)
   Genes: SF3858

Escherichia coli serotype O:157/Salmonella enterica serotype O:30 O antigen biosynthesis
1. undecaprenyl-phosphate alpha-N-acetylglucosaminyl transferase
   UDP-N-acetyl-α-D-glucosamine + di-trans,octa-cis-undecaprenyl phosphate → α-D-GlcNAc-PP-Und + UMP  (cytosol)
   Genes: SF3858

Escherichia coli serotype O:50 O antigen biosynthesis
1. undecaprenyl-phosphate alpha-N-acetylglucosaminyl transferase
   UDP-N-acetyl-α-D-glucosamine + di-trans,octa-cis-undecaprenyl phosphate → α-D-GlcNAc-PP-Und + UMP  (cytosol)
   Genes: SF3858

Escherichia coli serotype O:49 O antigen biosynthesis
1. undecaprenyl-phosphate alpha-N-acetylglucosaminyl transferase
   UDP-N-acetyl-α-D-glucosamine + di-trans,octa-cis-undecaprenyl phosphate → α-D-GlcNAc-PP-Und + UMP  (cytosol)
   Genes: SF3858

Salmonella enterica serotype O:13 O antigen biosynthesis
1. undecaprenyl-phosphate alpha-N-acetylglucosaminyl transferase
   UDP-N-acetyl-α-D-glucosamine + di-trans,octa-cis-undecaprenyl phosphate → α-D-GlcNAc-PP-Und + UMP  (cytosol)
   Genes: SF3858

Escherichia coli serotype O:7 O antigen biosynthesis
1. undecaprenyl-phosphate alpha-N-acetylglucosaminyl transferase
   UDP-N-acetyl-α-D-glucosamine + di-trans,octa-cis-undecaprenyl phosphate → α-D-GlcNAc-PP-Und + UMP  (cytosol)
   Genes: SF3858

Escherichia coli serotype O:1B/Salmonella enterica serotype O:42 O antigen biosynthesis
1. undecaprenyl-phosphate alpha-N-acetylglucosaminyl transferase
   UDP-N-acetyl-α-D-glucosamine + di-trans,octa-cis-undecaprenyl phosphate → α-D-GlcNAc-PP-Und + UMP  (cytosol)
   Genes: SF3858
2. UDP-N-acetylglucosamine 2-epimerase
   UDP-N-acetyl-α-D-glucosamine ⇌ UDP-N-acetyl-α-D-mannosamine  (cytosol)
   Genes: SF3860

Shigella boydii serotype 6 O antigen biosynthesis
1. undecaprenyl-phosphate alpha-N-acetylglucosaminyl transferase
   UDP-N-acetyl-α-D-glucosamine + di-trans,octa-cis-undecaprenyl phosphate → α-D-GlcNAc-PP-Und + UMP  (cytosol)
   Genes: SF3858

Escherichia coli serotype O:71/Salmonella enterica serotype O:28ac O antigen biosynthesis
1. undecaprenyl-phosphate alpha-N-acetylglucosaminyl transferase
   UDP-N-acetyl-α-D-glucosamine + di-trans,octa-cis-undecaprenyl phosphate → α-D-GlcNAc-PP-Und + UMP  (cytosol)
   Genes: SF3858

Escherichia coli serotype O:52 O antigen biosynthesis
1. undecaprenyl-phosphate alpha-N-acetylglucosaminyl transferase
   UDP-N-acetyl-α-D-glucosamine + di-trans,octa-cis-undecaprenyl phosphate → α-D-GlcNAc-PP-Und + UMP  (cytosol)
   Genes: SF3858

Escherichia coli serotype O:2 O antigen biosynthesis
1. undecaprenyl-phosphate alpha-N-acetylglucosaminyl transferase
   UDP-N-acetyl-α-D-glucosamine + di-trans,octa-cis-undecaprenyl phosphate → α-D-GlcNAc-PP-Und + UMP  (cytosol)
   Genes: SF3858

Escherichia coli serotype O:104 O antigen biosynthesis
1. undecaprenyl-phosphate alpha-N-acetylglucosaminyl transferase
   UDP-N-acetyl-α-D-glucosamine + di-trans,octa-cis-undecaprenyl phosphate → α-D-GlcNAc-PP-Und + UMP  (cytosol)
   Genes: SF3858

Escherichia coli serotype O:9 O antigen biosynthesis
1. undecaprenyl-phosphate alpha-N-acetylglucosaminyl transferase
   UDP-N-acetyl-α-D-glucosamine + di-trans,octa-cis-undecaprenyl phosphate → α-D-GlcNAc-PP-Und + UMP  (cytosol)
   Genes: SF3858

Salmonella enterica serotype O:39 O antigen biosynthesis
1. undecaprenyl-phosphate alpha-N-acetylglucosaminyl transferase
   UDP-N-acetyl-α-D-glucosamine + di-trans,octa-cis-undecaprenyl phosphate → α-D-GlcNAc-PP-Und + UMP  (cytosol)
   Genes: SF3858

Escherichia coli serotype O:85/Salmonella enterica serotype O:17 O antigen biosynthesis
1. undecaprenyl-phosphate alpha-N-acetylglucosaminyl transferase
   UDP-N-acetyl-α-D-glucosamine + di-trans,octa-cis-undecaprenyl phosphate → α-D-GlcNAc-PP-Und + UMP  (cytosol)
   Genes: SF3858
2. UDP-N-acetylglucosamine 2-epimerase
   UDP-N-acetyl-α-D-glucosamine ⇌ UDP-N-acetyl-α-D-mannosamine  (cytosol)
   Genes: SF3860

pentose phosphate pathway (oxidative branch) I
1. glucose-6-phosphate dehydrogenase
   D-glucopyranose 6-phosphate + NADP+ → 6-phospho D-glucono-1,5-lactone + NADPH + H+  (cytosol)
   Genes: SF1862
2. 6-phosphogluconate dehydrogenase, decarboxylating
   D-gluconate 6-phosphate + NADP+ → D-ribulose 5-phosphate + CO2 + NADPH  (cytosol)
   Genes: SF2091

superpathway of glycolysis and the Entner-Doudoroff pathway
1. glucose-6-phosphate dehydrogenase
   D-glucopyranose 6-phosphate + NADP+ → 6-phospho D-glucono-1,5-lactone + NADPH + H+  (cytosol)
   Genes: SF1862

UDP-alpha-D-glucose biosynthesis I
1. putative UTP--glucose-1-phosphate uridylyltransferase
   α-D-glucopyranose 1-phosphate + H+ + UTP ⇌ UDP-α-D-glucose + diphosphate  (cytosol)
   Genes: (SF2105) or (SF1236)
2. phosphoglucomutase
   α-D-glucopyranose 1-phosphate ⇌ D-glucopyranose 6-phosphate  (cytosol)
   Genes: SF0605

D-glucarate degradation II
1. glucarate dehydratase
   D-glucarate → H2O + 5-dehydro-4-deoxy-D-glucarate  (cytosol)
   Genes: (SF2801) or (SF2800)

sucrose degradation III (sucrose invertase)
1. putative NAGC-like transcriptional regulator
   D-glucopyranose + ATP → D-glucopyranose 6-phosphate + ADP + H+  (cytosol)
   Genes: (SF1123) or (SF1202) or (SF2454) or (SF3258) or (SF1203) or (SF0617) or (SF1615)
2. glucose-6-phosphate isomerase
   D-glucopyranose 6-phosphate ⇌ β-D-fructofuranose 6-phosphate  (cytosol)
   Genes: SF4180

trehalose degradation I (low osmolarity)
1. trehalose-6-phosphate hydrolase
   α,α-trehalose 6-phosphate + H2O → D-glucopyranose 6-phosphate + D-glucopyranose  (cytosol)
   Genes: SF4251
2. putative NAGC-like transcriptional regulator
   D-glucopyranose + ATP → D-glucopyranose 6-phosphate + ADP + H+  (cytosol)
   Genes: (SF1123) or (SF1202) or (SF2454) or (SF3258) or (SF1203) or (SF0617) or (SF1615)

trehalose degradation V
1. putative NAGC-like transcriptional regulator
   D-glucopyranose + ATP → D-glucopyranose 6-phosphate + ADP + H+  (cytosol)
   Genes: (SF1123) or (SF1202) or (SF2454) or (SF3258) or (SF1203) or (SF0617) or (SF1615)
2. phosphoglucomutase
   α-D-glucopyranose 1-phosphate ⇌ D-glucopyranose 6-phosphate  (cytosol)
   Genes: SF0605

trehalose degradation II (cytosolic)
1. putative NAGC-like transcriptional regulator
   D-glucopyranose + ATP → D-glucopyranose 6-phosphate + ADP + H+  (cytosol)
   Genes: (SF1123) or (SF1202) or (SF2454) or (SF3258) or (SF1203) or (SF0617) or (SF1615)
2. probable cytoplasmic trehalase
   α,α-trehalose + H2O → β-D-glucopyranose + α-D-glucopyranose  (cytosol)
   Genes: (SF3550) or (SF1200)

GDP-glucose biosynthesis
1. putative NAGC-like transcriptional regulator
   D-glucopyranose + ATP → D-glucopyranose 6-phosphate + ADP + H+  (cytosol)
   Genes: (SF1123) or (SF1202) or (SF2454) or (SF3258) or (SF1203) or (SF0617) or (SF1615)
2. phosphoglucomutase
   α-D-glucopyranose 1-phosphate ⇌ D-glucopyranose 6-phosphate  (cytosol)
   Genes: SF0605

D-gluconate degradation
1. thermosensitive gluconokinase
   ATP + D-gluconate → H+ + D-gluconate 6-phosphate + ADP  (cytosol)
   Genes: SF3459

L-idonate degradation
1. thermosensitive gluconokinase
   ATP + D-gluconate → H+ + D-gluconate 6-phosphate + ADP  (cytosol)
   Genes: SF3459

sorbitol biosynthesis II
1. thermosensitive gluconokinase
   ATP + D-gluconate → H+ + D-gluconate 6-phosphate + ADP  (cytosol)
   Genes: SF3459

chitin derivatives degradation
1. glucosamine-6-phosphate deaminase
   α-D-glucosamine 6-phosphate + H2O ⇌ β-D-fructofuranose 6-phosphate + ammonium  (cytosol)
   Genes: (SF0615) or (SF3739)
2. N-acetylglucosamine-6-phosphate deacetylase
   N-acetyl-D-glucosamine 6-phosphate + H2O → D-glucosamine 6-phosphate + acetate  (cytosol)
   Genes: (SF0616) or (SF3172)

N-acetylglucosamine degradation I
1. glucosamine-6-phosphate deaminase
   α-D-glucosamine 6-phosphate + H2O ⇌ β-D-fructofuranose 6-phosphate + ammonium  (cytosol)
   Genes: (SF0615) or (SF3739)
2. N-acetylglucosamine-6-phosphate deacetylase
   N-acetyl-D-glucosamine 6-phosphate + H2O → D-glucosamine 6-phosphate + acetate  (cytosol)
   Genes: (SF0616) or (SF3172)

L-glutamate degradation X
1. NADP-specific glutamate dehydrogenase
   NAD(P)+ + H2O + L-glutamate ⇌ NAD(P)H + 2-oxoglutarate + ammonium + H+  (cytosol)
   Genes: SF1462

L-glutamate biosynthesis II
1. NADP-specific glutamate dehydrogenase
   NAD(P)+ + H2O + L-glutamate ⇌ NAD(P)H + 2-oxoglutarate + ammonium + H+  (cytosol)
   Genes: SF1462

L-glutamine degradation II
1. hypothetical oxidoreductase YeiT
   H+ + L-glutamine + 2-oxoglutarate + NADPH → 2 L-glutamate + NADP+  (cytosol)
   Genes: (SF3252) or (SF3253) or (SF2510) or (SF2231)

L-asparagine biosynthesis III (tRNA-dependent)
1. imidazole glycerol phosphate synthase holoenzyme
   L-glutamine + H2O → L-glutamate + ammonium  (cytosol)
   Genes: (SF3252) or (SF2510) or (SF2087) or (SF3253) or (SF0029) or (SF0619) or (SF1569) or (SF0030) or (SF2553) or (SF0430) or (SF2085) or (SF2795) or (SF2231)

L-glutamine degradation I
1. imidazole glycerol phosphate synthase holoenzyme
   L-glutamine + H2O → L-glutamate + ammonium  (cytosol)
   Genes: (SF3252) or (SF2510) or (SF2087) or (SF3253) or (SF0029) or (SF0619) or (SF1569) or (SF0030) or (SF2553) or (SF0430) or (SF2085) or (SF2795) or (SF2231)

glutaminyl-tRNAgln biosynthesis via transamidation
1. imidazole glycerol phosphate synthase holoenzyme
   L-glutamine + H2O → L-glutamate + ammonium  (cytosol)
   Genes: (SF3252) or (SF2510) or (SF2087) or (SF3253) or (SF0029) or (SF0619) or (SF1569) or (SF0030) or (SF2553) or (SF0430) or (SF2085) or (SF2795) or (SF2231)

L-glutamate biosynthesis I
1. imidazole glycerol phosphate synthase holoenzyme
   L-glutamine + H2O → L-glutamate + ammonium  (cytosol)
   Genes: (SF3252) or (SF2510) or (SF2087) or (SF3253) or (SF0029) or (SF0619) or (SF1569) or (SF0030) or (SF2553) or (SF0430) or (SF2085) or (SF2795) or (SF2231)
2. NADP-specific glutamate dehydrogenase
   NADP+ + L-glutamate + H2O ⇌ H+ + ammonium + 2-oxoglutarate + NADPH  (cytosol)
   Genes: (SF3252) or (SF3253) or (SF1462) or (SF2510) or (SF2231)

L-glutamine biosynthesis I
1. glutamine synthetase
   ammonium + L-glutamate + ATP → H+ + L-glutamine + ADP + phosphate  (cytosol)
   Genes: SF3940

ammonia assimilation cycle I
1. glutamine synthetase
   ammonium + L-glutamate + ATP → H+ + L-glutamine + ADP + phosphate  (cytosol)
   Genes: SF3940

ammonia assimilation cycle II
1. glutamine synthetase
   ammonium + L-glutamate + ATP → H+ + L-glutamine + ADP + phosphate  (cytosol)
   Genes: SF3940

glutathione-peroxide redox reactions
1. vitamin B12 transport
   2 glutathione + hydrogen peroxide → glutathione disulfide + 2 H2O  (cytosol)
   Genes: SF1521
2. glutathione reductase
   glutathione disulfide + NADPH + H+ → 2 glutathione + NADP+  (cytosol)
   Genes: SF3531

glutathione biosynthesis
1. gamma-glutamate-cysteine ligase
   L-glutamate + ATP + L-cysteine → γ-L-glutamyl-L-cysteine + ADP + phosphate + H+  (cytosol)
   Genes: SF2715
2. glutathione synthetase
   ATP + glycine + γ-L-glutamyl-L-cysteine → glutathione + ADP + phosphate + H+  (cytosol)
   Genes: SF2938

homoglutathione biosynthesis
1. gamma-glutamate-cysteine ligase
   L-glutamate + ATP + L-cysteine → γ-L-glutamyl-L-cysteine + ADP + phosphate + H+  (cytosol)
   Genes: SF2715

ergothioneine biosynthesis I (bacteria)
1. gamma-glutamate-cysteine ligase
   L-glutamate + ATP + L-cysteine → γ-L-glutamyl-L-cysteine + ADP + phosphate + H+  (cytosol)
   Genes: SF2715

L-glutamate degradation IX (via 4-aminobutanoate)
1. glutamate decarboxylase alpha
   H+ + L-glutamate → CO2 + 4-aminobutanoate  (cytosol)
   Genes: (SF3594 and SF1734) or (SF3594 and SF1734)

L-glutamate biosynthesis III
1. NADP-specific glutamate dehydrogenase
   NADP+ + L-glutamate + H2O ⇌ H+ + ammonium + 2-oxoglutarate + NADPH  (cytosol)
   Genes: (SF3252) or (SF3253) or (SF1462) or (SF2510) or (SF2231)

glycerol degradation I
1. glycerol kinase
   glycerol + ATP ⇌ H+ + sn-glycerol 3-phosphate + ADP  (cytosol)
   Genes: SF4004
2. anaerobic glycerol-3-phosphate dehydrogenase
   an electron-transfer quinone + sn-glycerol 3-phosphate → an electron-transfer quinol + glycerone phosphate  (cytosol)
   Genes: (SF2325) or (SF2323) or (SF2324) or (SF3448)

glycerol degradation II
1. putative DHA kinase PgdK
   dihydroxyacetone + ATP → H+ + glycerone phosphate + ADP  (cytosol)
   Genes: SF1203

ethylene glycol degradation
1. lactaldehyde reductase
   ethylene glycol + NAD+ ⇌ glycolaldehyde + NADH + H+  (cytosol)
   Genes: SF2813

glycerophosphodiester degradation
1. glycerophosphodiester phosphodiesterase, periplasmic
   a glycerophosphodiester + H2O → an alcohol + sn-glycerol 3-phosphate + H+  (cytosol)
   Genes: (SF2321) or (SF3466)
2. anaerobic glycerol-3-phosphate dehydrogenase
   an electron-transfer quinone + sn-glycerol 3-phosphate → an electron-transfer quinol + glycerone phosphate  (cytosol)
   Genes: (SF2325) or (SF2323) or (SF2324) or (SF3448)

glycine biosynthesis I
1. serine hydroxymethyltransferase
   L-serine + a tetrahydrofolate ⇌ a 5,10-methylenetetrahydrofolate + glycine + H2O  (cytosol)
   Genes: SF2598

glycine betaine degradation I
1. serine hydroxymethyltransferase
   L-serine + a tetrahydrofolate ⇌ a 5,10-methylenetetrahydrofolate + glycine + H2O  (cytosol)
   Genes: SF2598
2. L-serine dehydratase 1
   L-serine → H2O + 2-aminoprop-2-enoate  (cytosol)
   Genes: (SF3152) or (SF1414) or (SF2811)

glycine betaine degradation II (mammalian)
1. serine hydroxymethyltransferase
   L-serine + a tetrahydrofolate ⇌ a 5,10-methylenetetrahydrofolate + glycine + H2O  (cytosol)
   Genes: SF2598

methylglyoxal degradation I
1. lactoylglutathione lyase
   (R)-S-lactoylglutathione ⇌ glutathione + methylglyoxal  (cytosol)
   Genes: (SF1678) or (SF0177)
2. probable hydroxyacylglutathione hydrolase
   (R)-S-lactoylglutathione + H2O → H+ + glutathione + (R)-lactate  (cytosol)
   Genes: (SF0198) or (SF0924)

glutathionylspermidine biosynthesis
1. glutathionylspermidine synthase
   spermidine + glutathione + ATP → H+ + glutathionylspermidine + ADP + phosphate  (cytosol)
   Genes: SF3035

6-hydroxymethyl-dihydropterin diphosphate biosynthesis IV (Plasmodium)
1. FolE subunit of GTP cyclohydrolase I
   GTP + H2O → H+ + formate + 7,8-dihydroneopterin 3'-triphosphate  (cytosol)
   Genes: (SF2238) or (SF2807)
2. 2-amino-4-hydroxy-6- hydroxymethyldihydropteridine pyrophosphokinase
   6-(hydroxymethyl)-7,8-dihydropterin + ATP → H+ + (7,8-dihydropterin-6-yl)methyl diphosphate + AMP  (cytosol)
   Genes: SF0134

tetrahydromonapterin biosynthesis
1. FolE subunit of GTP cyclohydrolase I
   GTP + H2O → H+ + formate + 7,8-dihydroneopterin 3'-triphosphate  (cytosol)
   Genes: (SF2238) or (SF2807)
2. D-erythro-7,8-dihydroneopterin triphosphate epimerase
   7,8-dihydroneopterin 3'-triphosphate ⇌ 7,8-dihydromonapterin triphosphate  (cytosol)
   Genes: SF2379

preQ0 biosynthesis
1. FolE subunit of GTP cyclohydrolase I
   GTP + H2O → H+ + formate + 7,8-dihydroneopterin 3'-triphosphate  (cytosol)
   Genes: (SF2238) or (SF2807)

guanine and guanosine salvage III
1. inosine-guanosine kinase
   guanosine + ATP → H+ + GMP + ADP  (cytosol)
   Genes: SF0422

guanine and guanosine salvage II
1. guanosine hydrolase
   guanosine + H2O → D-ribofuranose + guanine  (cytosol)
   Genes: (SF0027) or (SF2247)
2. hypoxanthine phosphoribosyltransferase
   guanine + 5-phospho-α-D-ribose 1-diphosphate → GMP + diphosphate  (cytosol)
   Genes: (SF0286) or (SF0122)

guanine and guanosine salvage
1. purine nucleoside phosphorylase
   guanosine + phosphate ⇌ guanine + α-D-ribose-1-phosphate  (cytosol)
   Genes: SF4416
2. hypoxanthine phosphoribosyltransferase
   guanine + 5-phospho-α-D-ribose 1-diphosphate → GMP + diphosphate  (cytosol)
   Genes: (SF0286) or (SF0122)

6-hydroxymethyl-dihydropterin diphosphate biosynthesis II (Methanocaldococcus)
1. dihydroneopterin aldolase
   D-erythro-7,8-dihydroneopterin → 6-(hydroxymethyl)-7,8-dihydropterin + glycolaldehyde  (cytosol)
   Genes: SF3099
2. 2-amino-4-hydroxy-6- hydroxymethyldihydropteridine pyrophosphokinase
   6-(hydroxymethyl)-7,8-dihydropterin + ATP → H+ + (7,8-dihydropterin-6-yl)methyl diphosphate + AMP  (cytosol)
   Genes: SF0134

tetrahydromethanopterin biosynthesis
1. dihydroneopterin aldolase
   D-erythro-7,8-dihydroneopterin → 6-(hydroxymethyl)-7,8-dihydropterin + glycolaldehyde  (cytosol)
   Genes: SF3099
2. 2-amino-4-hydroxy-6- hydroxymethyldihydropteridine pyrophosphokinase
   6-[1-hydroxyethyl]-7-methyl-7,8-dihydropterin + ATP → [1-(2-amino-7-methyl-4-oxo-7,8-dihydro-3H-pteridin-6-yl)]ethyl diphosphate + AMP + H+  (cytosol)
   Genes: SF0134

6-hydroxymethyl-dihydropterin diphosphate biosynthesis V (Pyrococcus)
1. 2-amino-4-hydroxy-6- hydroxymethyldihydropteridine pyrophosphokinase
   6-(hydroxymethyl)-7,8-dihydropterin + ATP → H+ + (7,8-dihydropterin-6-yl)methyl diphosphate + AMP  (cytosol)
   Genes: SF0134

acyl carrier protein activation
1. holo-[acyl-carrier protein] synthase
   all apo-acyl carrier proteins + CoA → adenosine 3',5'-bisphosphate + all holo-acyl carrier proteins + H+  (cytosol)
   Genes: (SF3493) or (SF2625)

S-adenosyl-L-methionine cycle II
1. 5-methyltetrahydropteroyltriglutamate-- homocysteine methyltransferase
   5-methyltetrahydropteroyl tri-L-glutamate + L-homocysteine → tetrahydropteroyl tri-L-glutamate + L-methionine  (cytosol)
   Genes: SF3907

L-methionine biosynthesis III
1. 5-methyltetrahydropteroyltriglutamate-- homocysteine methyltransferase
   5-methyltetrahydropteroyl tri-L-glutamate + L-homocysteine → tetrahydropteroyl tri-L-glutamate + L-methionine  (cytosol)
   Genes: SF3907
2. regulator for metE and MetH
   L-homocysteine + a 5-methyltetrahydrofolate → L-methionine + a tetrahydrofolate  (cytosol)
   Genes: (SF4085) or (SF3906)

S-adenosyl-L-methionine salvage I
1. S-ribosylhomocysteinase
   S-ribosyl-L-homocysteine → L-homocysteine + autoinducer 2  (cytosol)
   Genes: SF2714
2. 5-methyltetrahydropteroyltriglutamate-- homocysteine methyltransferase
   5-methyltetrahydropteroyl tri-L-glutamate + L-homocysteine → tetrahydropteroyl tri-L-glutamate + L-methionine  (cytosol)
   Genes: SF3907

L-methionine salvage from L-homocysteine
1. regulator for metE and MetH
   L-homocysteine + a 5-methyltetrahydrofolate → L-methionine + a tetrahydrofolate  (cytosol)
   Genes: (SF4085) or (SF3906)

L-threonine biosynthesis
1. homoserine kinase
   L-homoserine + ATP → H+ + O-phospho-L-homoserine + ADP  (cytosol)
   Genes: (SF3930) or (SF0003)
2. threonine synthase
   O-phospho-L-homoserine + H2O → phosphate + L-threonine  (cytosol)
   Genes: SF0004

L-glutamate degradation VII (to butanoate)
1. electron transport protein HydN
   H2 + 2 an oxidized ferredoxin [iron-sulfur] cluster ⇌ 2 a reduced ferredoxin [iron-sulfur] cluster + 2 H+  (cytosol)
   Genes: (SF3044) or (SF3041) or (SF2736) or (SF0974) or (SF0973)
2. putative electron transport protein YccM
   2 an oxidized ferredoxin [iron-sulfur] cluster + pyruvate + CoA ⇌ acetyl-CoA + CO2 + 2 a reduced ferredoxin [iron-sulfur] cluster + H+  (cytosol)
   Genes: SF0994

hydrogen production III
1. electron transport protein HydN
   H2 + 2 an oxidized ferredoxin [iron-sulfur] cluster ⇌ 2 a reduced ferredoxin [iron-sulfur] cluster + 2 H+  (cytosol)
   Genes: (SF3044) or (SF3041) or (SF2736) or (SF0974) or (SF0973)

hydrogen production VIII
1. electron transport protein HydN
   H2 + 2 an oxidized ferredoxin [iron-sulfur] cluster ⇌ 2 a reduced ferredoxin [iron-sulfur] cluster + 2 H+  (cytosol)
   Genes: (SF3044) or (SF3041) or (SF2736) or (SF0974) or (SF0973)

4-hydroxymandelate degradation
1. hydroxymandelate racemase
   (R)-4-hydroxymandelate → (S)-4-hydroxymandelate  (cytosol)
   Genes: SF4039

mono-trans, poly-cis decaprenyl phosphate biosynthesis
1. isopentenyl-diphosphate delta-isomerase
   isopentenyl diphosphate ⇌ prenyl diphosphate  (cytosol)
   Genes: SF2875

salicylate biosynthesis I
1. menaquinone-specific isochorismate synthase
   chorismate ⇌ isochorismate  (cytosol)
   Genes: SF2344

CMP-8-amino-3,8-dideoxy-D-manno-octulosonate biosynthesis
1. 2-dehydro-3-deoxyphosphooctulonate aldolase
   D-arabinofuranose 5-phosphate + phosphoenolpyruvate + H2O → 3-deoxy-D-manno-octulosonate 8-phosphate + phosphate  (cytosol)
   Genes: SF1218

Entner-Doudoroff shunt
1. phosphogluconate dehydratase
   D-gluconate 6-phosphate → H2O + 2-dehydro-3-deoxy-D-gluconate 6-phosphate  (cytosol)
   Genes: SF1861
2. 2-keto-3-deoxygluconate 6-phosphate aldolase
   2-dehydro-3-deoxy-D-gluconate 6-phosphate → pyruvate + D-glyceraldehyde 3-phosphate  (cytosol)
   Genes: SF1860

D-glucosaminate degradation
1. 2-keto-3-deoxygluconate 6-phosphate aldolase
   2-dehydro-3-deoxy-D-gluconate 6-phosphate → pyruvate + D-glyceraldehyde 3-phosphate  (cytosol)
   Genes: SF1860
2. putative conserved protein
   an [HPr protein]-Nπ-phospho-L-histidine [cytosol] + 2-amino-2-deoxy-D-gluconate [extracellular] → 2-amino-2-deoxy-D-gluconate 6-phosphate [cytosol] + an [HPr]-L-histidine [cytosol]
   Genes: (SF4026) or (SF1488) or (SF2453) or (SF3977) or (SF2254) or (SF2727) or (SF4091) or (SF2155) or (SF2452) or (SF2156) or (SF2252) or (SF2483) or (SF1410) or (SF3176) or (SF3244) or (SF1645) or (SF3733) or (SF1105) or (SF3168) or (SF3175) or (SF0614) or (SF0126) or (SF3171) or (SF2471) or (SF1489) or (SF2726) or (SF4027) or (SF2472) or (SF3633) or (SF4030) or (SF2154) or (SF1411) or (SF1490) or (SF1409) or (SF2449)

2-deoxy-D-glucose 6-phosphate degradation
1. 2-deoxy-D-gluconate 3-dehydrogenase
   2-deoxy-D-gluconate + NAD+ → 3-dehydro-2-deoxy-D-gluconate + NADH + H+  (cytosol)
   Genes: SF2852

lactose degradation II
1. beta-galactosidase
   3'-ketolactose + H2O → 3-keto-β-D-galactose + D-glucopyranose  (cytosol)
   Genes: (SF3116) or (SF3117)

UDP-N-acetyl-D-galactosamine biosynthesis III
1. glucose-6-phosphate isomerase
   D-glucopyranose 6-phosphate ⇌ β-D-fructofuranose 6-phosphate  (cytosol)
   Genes: SF4180
2. L-glutamine:D-fructose-6-phosphate aminotransferase
   β-D-fructofuranose 6-phosphate + L-glutamine ⇌ D-glucosamine 6-phosphate + L-glutamate  (cytosol)
   Genes: SF3809

CMP-legionaminate biosynthesis I
1. L-glutamine:D-fructose-6-phosphate aminotransferase
   β-D-fructofuranose 6-phosphate + L-glutamine ⇌ D-glucosamine 6-phosphate + L-glutamate  (cytosol)
   Genes: SF3809

L-rhamnose degradation II
1. aldehyde dehydrogenase A
   (S)-lactaldehyde + H2O + NAD+ → (S)-lactate + NADH + 2 H+  (cytosol)
   Genes: SF1797

L-lactaldehyde degradation (aerobic)
1. aldehyde dehydrogenase A
   (S)-lactaldehyde + H2O + NAD+ → (S)-lactate + NADH + 2 H+  (cytosol)
   Genes: SF1797

methylglyoxal degradation V
1. aldehyde dehydrogenase A
   (S)-lactaldehyde + H2O + NAD+ → (S)-lactate + NADH + 2 H+  (cytosol)
   Genes: SF1797

L-lactaldehyde degradation (anaerobic)
1. lactaldehyde reductase
   (S)-propane-1,2-diol + NAD+ ⇌ (S)-lactaldehyde + NADH + H+  (cytosol)
   Genes: SF2813

(Kdo)2-lipid A biosynthesis I
1. lauroyl acyltransferase
   a dodecanoyl-[acp] + α-Kdo-(2->4)-α-Kdo-(2->6)-lipid IVA (E. coli) → α-Kdo-(2->4)-α-Kdo-(2->6)-(lauroyl)-lipid IVA (E. coli) + a soluble [acyl-carrier protein]  (cytosol)
   Genes: SF1061
2. myristoyl acyltransferase; (KDO)2-(lauroyl)-lipid IVA acyltransferase
   a myristoyl-[acp] + α-Kdo-(2->4)-α-Kdo-(2->6)-(lauroyl)-lipid IVA (E. coli) → α-D-Kdo-(2→4)-α-D-Kdo-(2→6)-lipid A (E. coli) + a soluble [acyl-carrier protein]  (cytosol)
   Genes: SF1865

N-end rule pathway I (prokaryotic)
1. leucyl, phenylalanyl-tRNA-protein transferase
   an L-leucyl-[tRNALeu] + an N-terminal L-lysyl-[protein] → a [protein] N-terminal L-leucyl-L-lysine + H+ + a tRNALeu  (cytosol)
   Genes: SF0844
2. leucyl, phenylalanyl-tRNA-protein transferase
   an L-leucyl-[tRNALeu] + an N-terminal arginyl-[protein] → a [protein] N-terminal L-leucyl-L-arginine + a tRNALeu + H+  (cytosol)
   Genes: SF0844

L-ascorbate degradation II (bacterial, aerobic)
1. putative hexulose-6-phosphate isomerase
   L-xylulose 5-phosphate → L-ribulose 5-phosphate  (cytosol)
   Genes: SF4352
2. probable sugar isomerase SgaE
   L-ribulose 5-phosphate ⇌ D-xylulose 5-phosphate  (cytosol)
   Genes: (SF4353) or (SF0056)

L-lyxose degradation
1. putative hexulose-6-phosphate isomerase
   L-xylulose 5-phosphate → L-ribulose 5-phosphate  (cytosol)
   Genes: SF4352
2. probable sugar isomerase SgaE
   L-ribulose 5-phosphate ⇌ D-xylulose 5-phosphate  (cytosol)
   Genes: (SF4353) or (SF0056)

PWY0-1601
1. CadA, subunit of lysine decarboxylase
   L-lysine + H+ → cadaverine + CO2  (cytosol)
   Genes: SF0176

L-lysine degradation I
1. CadA, subunit of lysine decarboxylase
   L-lysine + H+ → cadaverine + CO2  (cytosol)
   Genes: SF0176
2. hypothetical protein YgaF
   5-aminopentanal + NAD+ + H2O → 5-aminopentanoate + NADH + 2 H+  (cytosol)
   Genes: (SF4383) or (SF2687)

desferrioxamine E biosynthesis
1. CadA, subunit of lysine decarboxylase
   L-lysine + H+ → cadaverine + CO2  (cytosol)
   Genes: SF0176

bisucaberin biosynthesis
1. CadA, subunit of lysine decarboxylase
   L-lysine + H+ → cadaverine + CO2  (cytosol)
   Genes: SF0176

L-lysine degradation X
1. CadA, subunit of lysine decarboxylase
   L-lysine + H+ → cadaverine + CO2  (cytosol)
   Genes: SF0176
2. hypothetical protein YgaF
   5-aminopentanal + NAD+ + H2O → 5-aminopentanoate + NADH + 2 H+  (cytosol)
   Genes: (SF4383) or (SF2687)

desferrioxamine B biosynthesis
1. CadA, subunit of lysine decarboxylase
   L-lysine + H+ → cadaverine + CO2  (cytosol)
   Genes: SF0176

aminopropylcadaverine biosynthesis
1. CadA, subunit of lysine decarboxylase
   L-lysine + H+ → cadaverine + CO2  (cytosol)
   Genes: SF0176

lupanine biosynthesis
1. CadA, subunit of lysine decarboxylase
   L-lysine + H+ → cadaverine + CO2  (cytosol)
   Genes: SF0176

mupirocin biosynthesis
1. putative transacylase
   malonyl-CoA + a soluble [acyl-carrier protein] → CoA + a malonyl-[acp]  (cytosol)
   Genes: SF1096

fatty acid biosynthesis (plant mitochondria)
1. putative transacylase
   malonyl-CoA + a soluble [acyl-carrier protein] → CoA + a malonyl-[acp]  (cytosol)
   Genes: SF1096

fatty acid biosynthesis initiation I
1. acetyl-coenzyme A carboxylase carboxyl transferase subunit beta
   acetyl-CoA + a [carboxyl-carrier protein dimer]-N6-carboxybiotinyl-L-lysine → malonyl-CoA + a [biotin carboxyl-carrier-protein dimer]-N6-biotinyl-L-lysine  (cytosol)
   Genes: (SF2392) or (SF0175)
2. putative transacylase
   malonyl-CoA + a soluble [acyl-carrier protein] → CoA + a malonyl-[acp]  (cytosol)
   Genes: SF1096

D-xylose degradation IV
1. malate synthase G
   glyoxylate + acetyl-CoA + H2O → H+ + (S)-malate + CoA  (cytosol)
   Genes: SF3015

glycolate and glyoxylate degradation II
1. malate synthase G
   glyoxylate + acetyl-CoA + H2O → H+ + (S)-malate + CoA  (cytosol)
   Genes: SF3015

crotonyl-CoA/ethylmalonyl-CoA/hydroxybutyryl-CoA cycle (engineered)
1. malate synthase G
   glyoxylate + acetyl-CoA + H2O → H+ + (S)-malate + CoA  (cytosol)
   Genes: SF3015
2. putative conserved protein
   (R)-methylmalonyl-CoA ⇌ succinyl-CoA  (cytosol)
   Genes: SF2902

L-arabinose degradation IV
1. malate synthase G
   glyoxylate + acetyl-CoA + H2O → H+ + (S)-malate + CoA  (cytosol)
   Genes: SF3015

mandelate degradation I
1. hypothetical protein YfaW
   (R)-mandelate → (S)-mandelate  (cytosol)
   Genes: SF4039

mannitol cycle
1. mannitol-1-phosphate 5-dehydrogenase
   D-mannitol 1-phosphate + NAD+ ⇌ H+ + β-D-fructofuranose 6-phosphate + NADH  (cytosol)
   Genes: SF3634

mannitol degradation I
1. mannitol-1-phosphate 5-dehydrogenase
   D-mannitol 1-phosphate + NAD+ ⇌ H+ + β-D-fructofuranose 6-phosphate + NADH  (cytosol)
   Genes: SF3634

beta-1,4-D-mannosyl-N-acetyl-D-glucosamine degradation
1. phosphomannomutase
   α-D-mannose 1-phosphate ⇌ D-mannopyranose 6-phosphate  (cytosol)
   Genes: (SF2111) or (SF0772)
2. mannose-6-phosphate isomerase
   D-mannopyranose 6-phosphate ⇌ β-D-fructofuranose 6-phosphate  (cytosol)
   Genes: SF1636

D-mannose degradation I
1. PTS system, cellobiose-specific IIB component
   an [HPr protein]-Nπ-phospho-L-histidine [cytosol] + D-Mannose [extracellular] → D-mannopyranose 6-phosphate [cytosol] + an [HPr]-L-histidine [cytosol]
   Genes: (SF4026) or (SF1488) or (SF2453) or (SF3977) or (SF2254) or (SF2727) or (SF4091) or (SF2155) or (SF2452) or (SF2156) or (SF2252) or (SF2483) or (SF1410) or (SF3176) or (SF3244) or (SF1645) or (SF3733) or (SF1105) or (SF3168) or (SF3175) or (SF0614) or (SF0126) or (SF3171) or (SF2471) or (SF1489) or (SF2726) or (SF4027) or (SF2472) or (SF3633) or (SF4030) or (SF2154) or (SF1411) or (SF1490) or (SF1409) or (SF2449)
2. mannose-6-phosphate isomerase
   D-mannopyranose 6-phosphate ⇌ β-D-fructofuranose 6-phosphate  (cytosol)
   Genes: SF1636

beta-(1,4)-mannan degradation
1. phosphomannomutase
   α-D-mannose 1-phosphate ⇌ D-mannopyranose 6-phosphate  (cytosol)
   Genes: (SF2111) or (SF0772)
2. mannose-6-phosphate isomerase
   D-mannopyranose 6-phosphate ⇌ β-D-fructofuranose 6-phosphate  (cytosol)
   Genes: SF1636

1,5-anhydrofructose degradation
1. mannose-6-phosphate isomerase
   D-mannopyranose 6-phosphate ⇌ β-D-fructofuranose 6-phosphate  (cytosol)
   Genes: SF1636
2. glucose-6-phosphate isomerase
   D-glucopyranose 6-phosphate ⇌ β-D-fructofuranose 6-phosphate  (cytosol)
   Genes: SF4180

mannitol degradation II
1. mannose-6-phosphate isomerase
   D-mannopyranose 6-phosphate ⇌ β-D-fructofuranose 6-phosphate  (cytosol)
   Genes: SF1636

PWY3O-1743
1. mannose-6-phosphate isomerase
   D-mannopyranose 6-phosphate ⇌ β-D-fructofuranose 6-phosphate  (cytosol)
   Genes: SF1636

mannitol biosynthesis
1. mannose-6-phosphate isomerase
   D-mannopyranose 6-phosphate ⇌ β-D-fructofuranose 6-phosphate  (cytosol)
   Genes: SF1636

L-histidine degradation III
1. 5,10-methylene-tetrahydrofolate dehydrogenase; 5,10-methylene-tetrahydrofolate cyclohydrolase
   a 5,10-methenyltetrahydrofolate + H2O ⇌ an N10-formyltetrahydrofolate + H+  (cytosol)
   Genes: SF0460

propanoate fermentation to 2-methylbutanoate
1. acetyl-CoA acetyltransferase
   2-methylacetoacetyl-CoA + CoA ⇌ propanoyl-CoA + acetyl-CoA  (cytosol)
   Genes: (SF3921) or (SF2420)

conversion of succinate to propanoate
1. putative conserved protein
   (R)-methylmalonyl-CoA ⇌ succinyl-CoA  (cytosol)
   Genes: SF2902

propanoyl CoA degradation I
1. putative conserved protein
   (R)-methylmalonyl-CoA ⇌ succinyl-CoA  (cytosol)
   Genes: SF2902

S-methyl-5'-thioadenosine degradation IV
1. methylthioadenosine nucleosidase
   S-methyl-5'-thioadenosine + H2O → 5-(methylsulfanyl)-D-ribose + adenine  (cytosol)
   Genes: SF0151

S-methyl-5'-thioadenosine degradation I
1. methylthioadenosine nucleosidase
   S-methyl-5'-thioadenosine + H2O → 5-(methylsulfanyl)-D-ribose + adenine  (cytosol)
   Genes: SF0151

catechol degradation to beta-ketoadipate
1. starvation sensing protein RspA
   cis,cis-muconate + H+ → (+)-muconolactone  (cytosol)
   Genes: SF1591

myo-inositol biosynthesis
1. inositol monophosphatase
   H2O + 1D-myo-inositol 3-monophosphate → myo-inositol + phosphate  (cytosol)
   Genes: SF2580

peptidoglycan biosynthesis I (meso-diaminopimelate containing)
1. UDP-N-acetylmuramoyl-L-alanyl-D-glutamyl-meso-2,6-diaminopimelyl-D-alanyl-D-alanine:undecaprenyl-phosphate transferase
   UDP-N-acetyl-α-D-muramoyl-L-alanyl-γ-D-glutamyl-meso-2,6-diaminopimeloyl-D-alanyl-D-alanine + di-trans,octa-cis-undecaprenyl phosphate → undecaprenyldiphospho-N-acetylmuramoyl-L-alanyl-γ-D-glutamyl-meso-2,6-diaminopimeloyl-D-alanyl-D-alanine + UMP  (cytosol)
   Genes: SF0084
2. UDP-N-acetyl-D-glucosamine:N-acetylmuramoyl-L-alanyl-D-glutamyl-meso-2,6-diaminopimelyl-D-alanyl-D-alanine-diphosphoundecaprenol 4-β-N-acetylglucosaminlytransferase
   undecaprenyldiphospho-N-acetylmuramoyl-L-alanyl-γ-D-glutamyl-meso-2,6-diaminopimeloyl-D-alanyl-D-alanine + UDP-N-acetyl-α-D-glucosamine ⇌ H+ + ditrans,octacis-undecaprenyldiphospho-[(N-acetyl-β-D-glucosaminyl)-(1,4)-]-N-acetyl-α-D-muramoyl-L-alanyl-γ-D-glutamyl-meso-2,6-diaminopimeloyl-D-alanyl-D-alanine + UDP  (cytosol)
   Genes: SF0087